AGORA2 Escherichia coli ETEC H10407, a genome-scale metabolic model of Escherichia coli ETEC H10407: subsystems with one or two reactions

Zeatin biosynthesis
1. 2-Isopentenyl-diphosphate:ATP delta2-isopentenyltransferase (2IPDPIPT)
   ATP + Dimethylallyl diphosphate + proton <-> Isopentenyladenosine-5-triphosphate + Diphosphate  (cytosol)
   Genes: ETEC_RS18715 or WP_000764729.1
2. 2-Isopentenyl-diphosphate:ADP delta2-isopentenyltransferase (IPDPIPT)
   ADP + Dimethylallyl diphosphate + proton <-> Isopnetenyladenosine-5-diphosphate + Diphosphate  (cytosol)
   Genes: WP_000764729.1 or ETEC_RS18715

Toluene degradation
1. (3S)-3-Hydroxyacyl-CoA:NAD+ oxidoreductase (3HACOAOR)
   (Hydroxymethylphenyl)succinyl-CoA + Nicotinamide adenine dinucleotide <-> Benzoylsuccinyl-CoA + proton + Nicotinamide adenine dinucleotide - reduced  (cytosol)
   Genes: ETEC_RS13455 or ETEC_RS22365
2. 4-Carboxymethyl-4-methylbut-2-en-1,4-olide methylmutase (CMMBMM)
   4-Methylmuconolactone <-> 3-Methylmuconolactone  (cytosol)
   Genes: WP_001351650.1

Carbon fixation pathways in prokaryotes
1. 3-Hydroxypropionyl-CoA hydro-lyase (3HPCOAHL)
   3-hydroxypropanoyl-CoA(4-) <-> Water + acryloyl-CoA(4-)  (cytosol)
   Genes: (ETEC_RS13455 or ETEC_RS22365) or (WP_001069467.1 or ETEC_RS10255)

Glycine, serine and threonine metabolism
1. 2-Aminobut-2-enoate aminohydrolase (spontaneous) (ABAH)
   2-Aminobut-2-enoate + Water <-> 2-Oxobutanoate + Ammonium  (cytosol)
   Genes: ETEC_RS11010

Atrazine degradation
1. biuret amidohydrolase (BUAMDH)
   Biuret + Water <-> Allophanate + Ammonium  (cytosol)
   Genes: ETEC_RS19250 or WP_000114984.1
2. Biuret amidohydrolase (BURTADH)
   Biuret + Water + proton <-> Carbon dioxide + Ammonium + Urea  (cytosol)
   Genes: ETEC_RS19250 or WP_000114984.1

Transport, extracellular
1. Benzamide diffusion extracellular to periplasm (BZAMtex)
   Benzamide [extracellular space] <-> Benzamide [periplasm]

C5-branched dibasic acid metabolism
1. (3S)-citryl-CoA oxaloacetate-lyase (acetyl-CoA-forming) (CCOAOAAL)
   (3S)-Citryl-CoA <-> Acetyl-CoA + proton + Oxaloacetate  (cytosol)
   Genes: ETEC_RS06345

Oxidative phosphorylation
1. Cytochrome c peroxidase (CCP), EC 1.11.1.5
   2 Ferrocytochrome C + Hydrogen peroxide + 2 proton -> 2 Ferricytochrome c + 2 Water  (cytosol)
   Genes: WP_000784827.1
2. Inorganic Diphosphatase (PPA), EC 3.6.1.1
   Water + Diphosphate -> proton + 2 hydrogenphosphate  (cytosol)
   Genes: (ETEC_RS24900 or WP_000055072.1) or WP_000917138.1

Steroid metabolism
1. 3alpha,7alpha,24-trihydroxy-5beta-cholestanoyl-CoA oxidoreductase (NAD) (CE5166OR)
   25(S)-trihydroxycoprostanoyl-CoA + Nicotinamide adenine dinucleotide <-> 3a,7a-Dihydroxy-5b-24-oxocholestanoyl-CoA + proton + Nicotinamide adenine dinucleotide - reduced  (cytosol)
   Genes: ETEC_RS22365 or ETEC_RS13455
2. 11-Deoxycorticosterone ketol-isomerase (DOCTNKI)
   11-deoxycorticosterone <-> 20-Hydroxy-3-oxopregn-4-en-21-al  (cytosol)
   Genes: ETEC_RS16255 or WP_000724153.1

Biosynthesis of siderophore group nonribosomal peptides
1. isochorismatase (ICHORT), EC 3.3.2.1
   Water + Isochorismate -> 2,3-Dihydro-2,3-dihydroxybenzoate + Pyruvate  (cytosol)
   Genes: ETEC_RS03350
2. 2,3-dihydro-2,3-dihydroxybenzoate dehydrogenase (DHBD), EC 1.3.1.28
   2,3-Dihydro-2,3-dihydroxybenzoate + Nicotinamide adenine dinucleotide <-> 2,3-Dihydroxybenzoate + proton + Nicotinamide adenine dinucleotide - reduced  (cytosol)
   Genes: ETEC_RS03355

Polyketide sugar unit biosynthesis
1. CDP-4-dehydro-3,6-dideoxy-D-glucose:NAD+ 3-oxydoreductase (DHDDOGOR)
   CDP-4-dehydro-3-6-dideoxy-D-glucose + Water + Nicotinamide adenine dinucleotide <-> CDP-4-dehydro-6-deoxy-D-glucose + proton + Nicotinamide adenine dinucleotide - reduced  (cytosol)
   Genes: WP_000667037.1 or WP_000643332.1
2. CDP-4-dehydro-3,6-dideoxy-D-glucose:NADP+ 3-oxydoreductase (DHDGOR)
   CDP-4-dehydro-3-6-dideoxy-D-glucose + Water + Nicotinamide adenine dinucleotide phosphate <-> CDP-4-dehydro-6-deoxy-D-glucose + proton + Nicotinamide adenine dinucleotide phosphate - reduced  (cytosol)
   Genes: WP_000667037.1 or WP_000643332.1

Nicotine degradation
1. 2,3-Dimethylmalate pyruvate-lyase (DMMPL)
   2,3-Dimethylmalate <-> Propionate + Pyruvate  (cytosol)
   Genes: WP_000640005.1

Diterpenoid biosynthesis
1. (Gibberellin-9),2-oxoglutarate:oxygen oxidoreductase (3beta-hydroxylating) (G92OGLUOR)
   2-Oxoglutarate + Gibberellin A9 + O2 <-> Carbon dioxide + Gibberellin A4 + Succinate  (cytosol)
   Genes: WP_000004024.1
2. (Gibberellin-20),2-oxoglutarate:oxygen oxidoreductase (3beta-hydroxylating) (GOGOR)
   2-Oxoglutarate + Gibberellin 20 + O2 -> Carbon dioxide + Gibberellin 1 + Succinate  (cytosol)
   Genes: WP_000004024.1

Heparan sulfate degradation
1. B-galactosidase (Lactulose) (GALASE_LACTL)
   Water + Lactulose -> D-Fructose + D-Galactose  (cytosol)
   Genes: 316401.4.3798_12.peg or 316401.4.463_12.peg

tRNA Charging
1. glutamyl-tRNA reductase (GLUTRR), EC 1.2.1.70
   L-Glutamyl-tRNA(Glu) + proton + Nicotinamide adenine dinucleotide phosphate - reduced -> L-Glutamate 1-semialdehyde + Nicotinamide adenine dinucleotide phosphate + tRNA (Glu)  (cytosol)
   Genes: ETEC_RS07190 or WP_001299679.1
2. Glutamyl-tRNA synthetase (GLUTRS), EC 6.1.1.17
   ATP + L-glutamate + tRNA (Glu) -> AMP + L-Glutamyl-tRNA(Glu) + Diphosphate  (cytosol)
   Genes: ETEC_RS13680

Glycosphingolipid metabolism
1. Beta-Galactosidase (HMR_0819), EC 3.2.1.23
   gibberellin A1(1-) + Water -> GA2 + D-Galactose  (cytosol)
   Genes: WP_000177907.1 or ETEC_RS02165

Arachidonic acid metabolism
1. Glutathione Peroxidase (HMR_0960), EC 1.11.1.9
   5(S)-HPETE(1-) + 2 Reduced glutathione -> 5(S)-HETE + Oxidized glutathione + Water  (cytosol)
   Genes: WP_001154168.1 or ETEC_RS09495

Bile acid synthesis
1. Propanoyl Coenzyme A C-Acyltransferase cytosolic (HMR_1710c)
   3a,7a-Dihydroxy-5b-24-oxocholestanoyl-CoA + Coenzyme A -> chenodeoxycholoyl coenzyme a + Propanoyl-CoA  (cytosol)
   Genes: ETEC_RS02155 or WP_001335915.1
2. Alcohol Dehydrogenase Bile Acid Biosynthesis (r0739)
   Nicotinamide adenine dinucleotide + 5beta-cholestane-3alpha,7alpha,26-triol <-> proton + Nicotinamide adenine dinucleotide - reduced + 3alpha,7alpha-dihydroxy-5beta-cholestan-26-al  (cytosol)
   Genes: ETEC_RS20845 or WP_001301151.1 or WP_000741518.1 or ETEC_RS25085 or ETEC_RS02075 or ETEC_RS08450 or ETEC_RS07360 or WP_001058802.1

Taurine and hypotaurine metabolism
1. 3-Sulfoalanine Carboxy-Lyase (LCYSTCBOXL), EC 4.1.1.15, 4.1.1.29
   L-cysteate(1-) + proton -> Carbon dioxide + Taurine  (cytosol)
   Genes: WP_001300904.1 or WP_000978651.1
2. L-arginine:taurine amidinotransferase (TAUAT)
   L-arginine + Taurine <-> Ornithine + Taurocyamine  (cytosol)
   Genes: ETEC_RS22905 or ETEC_RS04900 or ETEC_RS00045 or WP_000130189.1 or ETEC_RS13965

Histone phosphorylation
1. [Protein]-L-serine epimerase (LSERE)
   Protein serine <-> [Protein]-D-serine  (cytosol)
   Genes: ETEC_RS23010 or WP_000201820.1
2. ATP:protein-L-histidine N(pi)-phosphotransferase (PHPT)
   ATP + Protein histidine -> ADP + proton + Protein N-pros-phosphohistidine  (cytosol)
   Genes: ETEC_RS18395 or ETEC_RS13230 or WP_000095707.1

Limonene and pinene degradation
1. cis-2-Methyl-5-isopropylhexa-2,5-dienal dehydrogenase (MIPHDDH)
   cis-2-Methyl-5-isopropylhexa-2,5-dienal + Water + Nicotinamide adenine dinucleotide <-> cis-2-Methyl-5-isopropylhexa-2,5-dienoic acid + 2 proton + Nicotinamide adenine dinucleotide - reduced  (cytosol)
   Genes: ETEC_RS19990 or WP_000799956.1
2. trans-2-Methyl-5-isopropylhexa-2,5-dienal dehydrogenase (TMIPHDH)
   Water + Nicotinamide adenine dinucleotide + trans-2-Methyl-5-isopropylhexa-2,5-dienal <-> 2 proton + Nicotinamide adenine dinucleotide - reduced + trans-2-Methyl-5-isopropylhexa-2,5-dienoic acid  (cytosol)
   Genes: WP_000799956.1 or ETEC_RS19990

Naphthalene degradation
1. Spore photoproduct lyase (EC 4.1.99.-) (NP2MSUCCS)
   2-Methylnaphthalene + Fumarate -> Naphthyl-2-methyl-succinic acid  (cytosol)
   Genes: WP_001076998.1
2. Acetyl-CoA:acetoacetyl-CoA transferase, alpha subunit (EC 2.8.3.8) (SNCOAT), EC 2.8.3.-
   Naphthyl-2-methyl-succinic acid + Succinyl-CoA <-> Naphthyl-2-methyl-succinyl-CoA + Succinate  (cytosol)
   Genes: (ETEC_RS09405 or ETEC_RS12830) and (ETEC_RS09405 or ETEC_RS12835)

D-Arginine and D-ornithine metabolism
1. Ornithine racemase (ORNR)
   Ornithine <-> D-ornithinium(1+)  (cytosol)
   Genes: ETEC_RS22365 or ETEC_RS13455

Cyanoamino acid metabolism
1. (Z)-phenylacetaldehyde-oxime hydro-lyase (PACALDOHL)
   (Z)-Phenylacetaldehyde oxime <-> Benzyl cyanide + Water  (cytosol)
   Genes: ETEC_RS23740 or ETEC_RS07085

CoA catabolism
1. (R)-Pantetheine Amidohydrolase (PNTEH), EC 3.5.1.92
   Water + pantetheine -> cysteaminium + (R)-Pantothenate  (cytosol)
   Genes: WP_000368506.1 or ETEC_RS09670
2. ATP:Pantothenate 4-Phosphotransferase (r0679), EC 2.7.1.33
   N-[(R)-pantothenoyl]-L-cysteinate + ATP <-> N-((R)-4-Phosphopantothenoyl)-L-cysteine + ADP + proton  (cytosol)
   Genes: ETEC_RS23045

Lipoate metabolism
1. RE1944 (RE1944C), EC 2.3.1.65
   ATP + Lipoate <-> lipoyl-AMP(1-) + Diphosphate  (cytosol)
   Genes: ETEC_RS25880 or ETEC_RS25885

Phosphatidylinositol phosphate metabolism
1. RE3270C
   Water + 1-phosphatidyl-1D-myo-inositol 3-phosphate(3-) <-> 1-phosphatidyl-1D-myo-inositol(1-) + hydrogenphosphate  (cytosol)
   Genes: WP_000106837.1

Carbon fixation in photosynthetic organisms
1. Sedoheptulose 1,7-bisphosphate 1-phosphohydrolase (S17BPH)
   Water + Sedoheptulose 1,7-bisphosphate -> hydrogenphosphate + Sedoheptulose 7-phosphate  (cytosol)
   Genes: ETEC_RS11830

Isoquinoline alkaloid biosynthesis
1. S-Adenosyl-L-methionine:unsaturated-phospholipid methyltransferase (SALMMT)
   S-Adenosyl-L-methionine + Phospholipid olefinic fatty acid <-> S-Adenosyl-L-homocysteine + proton + Phospholipid methylene fatty acid  (cytosol)
   Genes: ETEC_RS22310

Selenoamino acid metabolism
1. Selenophosphate Synthase (SELNPS), EC 2.7.9.3
   ATP + Water + Selenide -> AMP + hydrogenphosphate + Selenophosphate  (cytosol)
   Genes: ETEC_RS09770 or (WP_000371928.1 or WP_001301291.1)